One subsystem of bc1011 (lanl/metconsin), a genome-scale metabolic model of an organism or community that the file does not name: 7 reactions and 4 genes.
The model file names no subsystems; reactions are grouped by the subsystem or pathway that their identifiers have in BiGG, VMH, KEGG or MetaCyc, so a group may be only a fragment of its pathway.

1. rxn04457
   5-Hydroxy-2-oxo-4-ureido-2,5-dihydro-1H-imidazole-5-carboxylate -> CO2 + (R)-Allantoin  (cytosol)
   KEGG R06605; MetaNetX MNXR110387

2. Urea amidohydrolase, EC 3.5.1.5
   H2O + 2 H+ + Urea -> CO2 + 2 NH3  (cytosol)
   Genes: KMGCBKHC_08267 and KMGCBKHC_01708 and KMGCBKHC_01710 and KMGCBKHC_01709
   Rhea 20560; KEGG R00131; MetaNetX MNXR105153

3. dGTP triphosphohydrolase, EC 3.1.5.1
   Triphosphate + Deoxyguanosine -> H2O + dGTP  (cytosol)
   Rhea 15194, 15196; KEGG R01856; MetaNetX MNXR102057

4. ATP:AMP phosphotransferase, EC 2.7.4.3
   H+ + ATP + AMP -> 2 ADP  (cytosol)
   Rhea 12976; KEGG R00127; MetaNetX MNXR95450

5. ATP:adenosine 5'-phosphotransferase, EC 2.7.1.74, 2.7.1.20
   Adenosine + ATP -> ADP + H+ + AMP  (cytosol)
   Rhea 20825, 20827; KEGG R00185; MetaNetX MNXR95456

6. ATP:GDP phosphotransferase, EC 2.7.4.6
   GDP + ATP -> GTP + ADP  (cytosol)
   Rhea 27687, 27689; KEGG R00330; MetaNetX MNXR96119

7. ATP:GMP phosphotransferase, EC 2.7.4.8
   GMP + H+ + ATP -> ADP + GDP  (cytosol)
   Rhea 20783; KEGG R00332; MetaNetX MNXR100144

Genes: KMGCBKHC_08267, KMGCBKHC_01708, KMGCBKHC_01710, KMGCBKHC_01709

Subsystem: Purine metabolism